Cardiolipin Biosynthesis CL(i-14:0/a-17:0/i-13:0/i-19:0)[rac] (SMP0421933)

Organism: Mus musculus
Category: Metabolite Pathway / Metabolic

Summary
Cardiolipin (CL) is an important component of the inner mitochondrial membrane where it constitutes about 20% of the total lipid composition. It is essential for the optimal function of numerous enzymes that are involved in mitochondrial energy metabolism (Wikipedia). Cardiolipin biosynthesis occurs mainly in the mitochondria, but there also exists an alternative synthesis route for CDP-diacylglycerol that takes place in the endoplasmic reticulum. This second route may supplement this pathway. All membrane-localized enzymes are coloured dark green in the image. First, dihydroxyacetone phosphate (or glycerone phosphate) from glycolysis is used by the cytosolic enzyme glycerol-3-phosphate dehydrogenase [NAD(+)] to synthesize sn-glycerol 3-phosphate. Second, the mitochondrial outer membrane enzyme glycerol-3-phosphate acyltransferase esterifies an acyl-group to the sn-1 position of sn-glycerol 3-phosphate to form 1-acyl-sn-glycerol 3-phosphate (lysophosphatidic acid or LPA). Third, the enzyme 1-acyl-sn-glycerol-3-phosphate acyltransferase converts LPA into phosphatidic acid (PA or 1,2-diacyl-sn-glycerol 3-phosphate) by esterifying an acyl-group to the sn-2 position of the glycerol backbone. PA is then transferred to the inner mitochondrial membrane to continue cardiolipin synthesis. Fourth, magnesium-dependent phosphatidate cytidylyltransferase catalyzes the conversion of PA into CDP-diacylglycerol. Fifth, CDP-diacylglycerol--glycerol-3-phosphate 3-phosphatidyltransferase synthesizes phosphatidylglycerophosphate (PGP). Sixth, phosphatidylglycerophosphatase and protein-tyrosine phosphatase dephosphorylates PGP to form phosphatidylglycerol (PG). Last, cardiolipin synthase catalyzes the synthesis of cardiolipin by transferring a phosphatidyl group from a second CDP-diacylglycerol to PG. It requires a divalent metal cation cofactor.

Proteins
Glycerol-3-phosphate dehydrogenase [NAD(+)], cytoplasmic (Gpd1, P13707); Glycerol-3-phosphate dehydrogenase [NAD(+)], cytoplasmic (Gpd1, Q5DTS5); 1-Acyl-sn-glycerol-3-phosphate acyltransferase epsilon (Agpat5, Q9D1E8); 1-acyl-sn-glycerol-3-phosphate acyltransferase epsilon (Agpat5, Q8CGN6); Phosphatidate cytidylyltransferase 2 (Cds2, Q99L43); Phosphatidate cytidylyltransferase 2 (Cds2, Q6NSU1); CDP-diacylglycerol--glycerol-3-phosphate 3-phosphatidyltransferase, mitochondrial (Pgs1, Q8BHF7); CDP-diacylglycerol--glycerol-3-phosphate 3-phosphatidyltransferase, mitochondrial (Pgs1, Q8R4R7); Phosphatidylglycerophosphatase and protein-tyrosine phosphatase 1 (Ptpmt1, Q66GT5); Phosphatidylglycerophosphatase and protein-tyrosine phosphatase 1 (Ptpmt1, Q9D622); Glycerol-3-phosphate acyltransferase; Cardiolipin synthase

Genes in the diagram
Gpam, Crls1

Metabolites
Anteisoheptadecanoyl-CoA; CDP-DG(i-13:0/i-19:0); CDP-DG(i-14:0/a-17:0); Coenzyme A; Cytidine monophosphate; Cytidine triphosphate; Dihydroxyacetone phosphate; Glycerol 3-phosphate; Hydrogen Ion; Isotetradecanoyl-CoA; LysoPA(i-14:0/0:0); NAD; NADH; PA(i-14:0/a-17:0); PG(16:0/16:0); PGP(i-14:0/a-17:0); Phosphate; Pyrophosphate; Water

Reactions among these elements
1. Dihydroxyacetone phosphate + NADH => Glycerol 3-phosphate + NAD; catalysed by Glycerol-3-phosphate dehydrogenase [NAD(+)], cytoplasmic (Gpd1)
2. Isotetradecanoyl-CoA + Glycerol 3-phosphate => Coenzyme A + LysoPA(i-14:0/0:0); catalysed by Glycerol-3-phosphate acyltransferase
3. LysoPA(i-14:0/0:0) + Anteisoheptadecanoyl-CoA => PA(i-14:0/a-17:0) + Coenzyme A; catalysed by 1-Acyl-sn-glycerol-3-phosphate acyltransferase epsilon
4. Cytidine triphosphate + PA(i-14:0/a-17:0) => Pyrophosphate + CDP-DG(i-14:0/a-17:0); catalysed by Phosphatidate cytidylyltransferase 2
5. CDP-DG(i-14:0/a-17:0) + Glycerol 3-phosphate => PGP(i-14:0/a-17:0) + Cytidine monophosphate; catalysed by CDP-diacylglycerol--glycerol-3-phosphate 3-phosphatidyltransferase, mitochondrial

References
PMID 3027100, PMID 3755721, PMID 3015943, PMID 1721057, PMID 16682971, PMID 16141072